Biosynthesis of secondary metabolites - Erythrobacteraceae bacterium WH01K (part 2 of 2)
KEGG pathway ebk01110
Organism: Erythrobacteraceae bacterium WH01K (Prokaryotes > Bacteria > Alphaproteobacteria > unclassified Erythrobacteraceae)
Derived from the reference map by orthology, which does not show that the pathway is active here.
Only part of this genome's gene assignments is listed here.

## Further reactions
- 2-Polyprenyl-6-hydroxyphenol <=> 2-Polyprenyl-6-methoxyphenol. 2-Polyprenyl-6-hydroxyphenol + S-Adenosyl-L-methionine <=> 2-Polyprenyl-6-methoxyphenol + S-Adenosyl-L-homocysteine (R08769, EC 2.1.1.222). Catalysed by 2-polyprenyl-6-hydroxyphenyl methylase / 3-demethylubiquinone-9 3-methyltransferase: ubiG (PF049_00840).
- 3-Demethylubiquinol <=> Ubiquinol. S-Adenosyl-L-methionine + 3-Demethylubiquinol <=> S-Adenosyl-L-homocysteine + Ubiquinol (R12657, EC 2.1.1.64). Catalysed by 2-polyprenyl-6-hydroxyphenyl methylase / 3-demethylubiquinone-9 3-methyltransferase: ubiG.
- Glycine <=> 5-Aminolevulinate. Succinyl-CoA + Glycine <=> 5-Aminolevulinate + CoA + CO2 (R00830, EC 2.3.1.37). Catalysed by 5-aminolevulinate synthase: hemA (PF049_07820).
- Uroporphyrinogen III <=> Precorrin 2. 2 S-Adenosyl-L-methionine + Uroporphyrinogen III <=> 2 S-Adenosyl-L-homocysteine + Precorrin 2 (R03194, EC 2.1.1.107). Catalysed by uroporphyrin-III C-methyltransferase: cobA (PF049_05730).
- Indoleglycerol phosphate <=> Indole. Indoleglycerol phosphate <=> Indole + D-Glyceraldehyde 3-phosphate (R02340, EC 4.2.1.20). Catalysed by tryptophan synthase alpha chain: trpA.
- L-Methionine <=> S-Adenosyl-L-methionine. Orthophosphate + Diphosphate + S-Adenosyl-L-methionine <=> ATP + L-Methionine + H2O (R00177, EC 2.5.1.6). Catalysed by S-adenosylmethionine synthetase: metK (PF049_01070).
- 2-Dehydro-3-deoxy-D-arabino-heptonate 7-phosphate <=> 3-Dehydroquinate. 2-Dehydro-3-deoxy-D-arabino-heptonate 7-phosphate <=> 3-Dehydroquinate + Orthophosphate (R03083, EC 4.2.3.4). Catalysed by 3-dehydroquinate synthase: aroB (PF049_07935).
- Shikimate 3-phosphate <=> 5-O-(1-Carboxyvinyl)-3-phosphoshikimate. Phosphoenolpyruvate + Shikimate 3-phosphate <=> Orthophosphate + 5-O-(1-Carboxyvinyl)-3-phosphoshikimate (R03460, EC 2.5.1.19). Catalysed by 3-phosphoshikimate 1-carboxyvinyltransferase: aroA (PF049_10295).
- 5-O-(1-Carboxyvinyl)-3-phosphoshikimate <=> Chorismate. 5-O-(1-Carboxyvinyl)-3-phosphoshikimate <=> Chorismate + Orthophosphate (R01714, EC 4.2.3.5). Catalysed by chorismate synthase: aroC (PF049_13480).
- 3-Methyl-2-oxobutanoic acid <=> 2-Dehydropantoate. 5,10-Methylenetetrahydrofolate + 3-Methyl-2-oxobutanoic acid + H2O <=> Tetrahydrofolate + 2-Dehydropantoate (R01226, EC 2.1.2.11). Catalysed by 3-methyl-2-oxobutanoate hydroxymethyltransferase: panB (PF049_08365).
- (R)-Pantoate + beta-Alanine <=> Pantothenate. ATP + (R)-Pantoate + beta-Alanine <=> AMP + Diphosphate + Pantothenate (R02473, EC 6.3.2.1). Catalysed by pantoate--beta-alanine ligase: panC (PF049_01590).
- delta-Carotene <=> alpha-Carotene (R06962, EC 5.5.1.19). Catalysed by lycopene beta-cyclase: crtY.
- Phenylpyruvate <=> L-Phenylalanine. L-Phenylalanine + 2-Oxoglutarate <=> Phenylpyruvate + L-Glutamate (R00694, EC 2.6.1.9). Catalysed by histidinol-phosphate aminotransferase: hisC.
- O-Acetyl-L-serine + Hydrogen sulfide <=> L-Cysteine. O-Acetyl-L-serine + Hydrogen sulfide <=> L-Cysteine + Acetate (R00897, EC 2.5.1.47). Catalysed by cysteine synthase: PF049_05575.
- L-Histidine => Hercynine. L-Histidine + 3 S-Adenosyl-L-methionine + H+ <=> Hercynine + 3 S-Adenosyl-L-homocysteine (R01169, EC 2.1.1.44). Catalysed by L-histidine Nalpha-methyltransferase: egtD (PF049_11175).
- trans,trans-Farnesyl diphosphate <=> di-trans,poly-cis-Undecaprenyl diphosphate. trans,trans-Farnesyl diphosphate + 8 Isopentenyl diphosphate <=> di-trans,poly-cis-Undecaprenyl diphosphate + 8 Diphosphate (R06447, EC 2.5.1.31). Catalysed by undecaprenyl diphosphate synthase: uppS (PF049_06925).
- Acyl-carrier protein + Malonyl-CoA <=> Malonyl-[acyl-carrier protein]. Malonyl-CoA + Acyl-carrier protein <=> CoA + Malonyl-[acyl-carrier protein] (R01626, EC 2.3.1.39). Catalysed by [acyl-carrier-protein] S-malonyltransferase: fabD (PF049_10155).
- Acetyl-CoA <=> Malonyl-CoA. ATP + Acetyl-CoA + HCO3- <=> ADP + Orthophosphate + Malonyl-CoA (R00742, EC 6.4.1.2). Catalysed by acetyl-CoA carboxylase, biotin carboxylase subunit: accC (PF049_06730); acetyl-CoA carboxylase carboxyl transferase subunit beta: accD (PF049_10410); acetyl-CoA carboxylase biotin carboxyl carrier protein: accB (PF049_06735).
- Acetate <=> Acetyl-CoA. ATP + Acetate + CoA <=> AMP + Diphosphate + Acetyl-CoA (R00235, EC 6.2.1.1). Catalysed by acetyl-CoA synthetase: acs (PF049_12265).
- Propanoyl-CoA + Acetyl-CoA <=> 2-Methylacetoacetyl-CoA. Propanoyl-CoA + Acetyl-CoA <=> CoA + 2-Methylacetoacetyl-CoA (R00927, EC 2.3.1.16). Catalysed by acetyl-CoA acyltransferase: PF049_05325.
- Malonyl-CoA <=> Dodecanoyl-[acyl-carrier protein]. Malonyl-CoA + Acetyl-CoA <=> Dodecanoyl-[acyl-carrier protein] (R11671). Catalysed by enoyl-[acyl-carrier protein] reductase I: fabI (PF049_02190); [acyl-carrier-protein] S-malonyltransferase: fabD.
- Pyruvate <=> Phosphoenolpyruvate. ATP + Pyruvate <=> ADP + Phosphoenolpyruvate (R00200, EC 2.7.1.40). Catalysed by pyruvate kinase: pyk (PF049_00895).
- Pyruvate <=> Acetyl-CoA. Pyruvate + CoA + NAD+ <=> Acetyl-CoA + CO2 + NADH + H+ (R00209, EC 1.2.1.104). Catalysed by pyruvate dehydrogenase E1 component subunit alpha: pdhA (PF049_09330); dihydrolipoyl dehydrogenase: lpdA.
- Sinapyl alcohol <=> Syringyl lignin (R03919, EC 1.11.1.21). Catalysed by catalase-peroxidase: katG (PF049_13495).
- L-Tyrosine <=> 3-(4-Hydroxyphenyl)pyruvate. L-Tyrosine + 2-Oxoglutarate <=> 3-(4-Hydroxyphenyl)pyruvate + L-Glutamate (R00734, EC 2.6.1.9). Catalysed by histidinol-phosphate aminotransferase: hisC.
- Coniferyl alcohol <=> Guaiacyl lignin (R02596, EC 1.11.1.21). Catalysed by catalase-peroxidase: katG.
- 4-Coumaryl alcohol <=> p-Hydroxyphenyl lignin (R04007, EC 1.11.1.21). Catalysed by catalase-peroxidase: katG.
- all-trans-Neurosporene <=> beta-Zeacarotene (R04801, EC 5.5.1.19). Catalysed by lycopene beta-cyclase: crtY.
- Dimethylallyl diphosphate <=> tRNA containing 6-isopentenyladenosine. Dimethylallyl diphosphate + tRNA adenine <=> Diphosphate + tRNA containing 6-isopentenyladenosine (R01122, EC 2.5.1.75). Catalysed by tRNA dimethylallyltransferase: miaA (PF049_08505).
- Dimethylallyl diphosphate <=> 1-Hydroxy-2-methyl-2-butenyl 4-diphosphate. Dimethylallyl diphosphate + 2 Oxidized ferredoxin + H2O <=> 1-Hydroxy-2-methyl-2-butenyl 4-diphosphate + 2 Reduced ferredoxin + 2 H+ (R08210, EC 1.17.7.4). Catalysed by 4-hydroxy-3-methylbut-2-en-1-yl diphosphate reductase: ispH.
- 2-Oxoglutarate <=> Succinyl-CoA. 2-Oxoglutarate + CoA + NAD+ <=> Succinyl-CoA + CO2 + NADH + H+ (R08549, EC 1.2.1.105). Catalysed by dihydrolipoyl dehydrogenase: lpdA; 2-oxoglutarate dehydrogenase E2 component (dihydrolipoamide succinyltransferase): odhB (PF049_10750).
- L-Glutamate <=> 2-Oxoglutarate. 2 L-Glutamate + NADP+ <=> L-Glutamine + 2-Oxoglutarate + NADPH + H+ (R00114, EC 1.4.1.13). Catalysed by glutamate synthase (NADPH) large chain: gltB (PF049_03170).
- L-Glutamate <=> L-Glutamyl 5-phosphate. ATP + L-Glutamate <=> ADP + L-Glutamyl 5-phosphate (R00239, EC 2.7.2.11). Catalysed by glutamate 5-kinase: proB (PF049_05700), proB (PF049_10070).
- N-Acetyl-L-glutamate <=> N-Acetyl-L-glutamate 5-phosphate. ATP + N-Acetyl-L-glutamate <=> ADP + N-Acetyl-L-glutamate 5-phosphate (R02649, EC 2.7.2.8). Catalysed by acetylglutamate kinase: argB (PF049_03665).
- Uroporphyrinogen I <=> Coproporphyrinogen I. Uroporphyrinogen I <=> Coproporphyrinogen I + 4 CO2 (R04972, EC 4.1.1.37). Catalysed by uroporphyrinogen decarboxylase: hemE.
- 3-Phospho-D-glycerate <=> 3-Phosphonooxypyruvate. 3-Phospho-D-glycerate + NAD+ <=> 3-Phosphonooxypyruvate + NADH + H+ (R01513, EC 1.1.1.95). Catalysed by D-3-phosphoglycerate dehydrogenase / 2-oxoglutarate reductase: serA (PF049_05790).
- L-Serine <=> O-Phospho-L-serine. O-Phospho-L-serine + H2O <=> L-Serine + Orthophosphate (R00582, EC 3.1.3.3). Catalysed by phosphoserine phosphatase: serB (PF049_08510).
- L-Cystathionine <=> L-Homocysteine. L-Cystathionine + H2O <=> L-Homocysteine + Ammonia + Pyruvate (R01286, EC 4.4.1.13). Catalysed by cysteine-S-conjugate beta-lyase: metC (PF049_05740).
- 2-(2'-Methylthio)ethylmalic acid <=> 3-(2'-Methylthio)ethylmalic acid (R08620, EC 4.2.1.170). Catalysed by 3-isopropylmalate/(R)-2-methylmalate dehydratase large subunit: leuC.
- 2-Phospho-D-glycerate <=> Phosphoenolpyruvate. 2-Phospho-D-glycerate <=> Phosphoenolpyruvate + H2O (R00658, EC 4.2.1.11). Catalysed by enolase 1/2/3: eno (PF049_08730).
- 2-Phospho-D-glycerate <=> 3-Phospho-D-glycerate (R01518, EC 5.4.2.11). Catalysed by 2,3-bisphosphoglycerate-dependent phosphoglycerate mutase: gpmA (PF049_01680).
- Ammonia <=> L-Glutamine. L-Glutamine + H2O <=> L-Glutamate + Ammonia (R00256, EC 3.5.1.2, 6.3.5.5). Catalysed by carbamoyl-phosphate synthase large subunit: carB; carbamoyl-phosphate synthase small subunit: carA; phosphoribosylformylglycinamidine synthase subunit PurQ / glutaminase: purQ (PF049_06185).
- L-Proline <=> (S)-1-Pyrroline-5-carboxylate. L-Proline + Quinone <=> (S)-1-Pyrroline-5-carboxylate + Hydroquinone (R01253, EC 1.5.5.2). Catalysed by RHH-type transcriptional regulator, proline utilization regulon repressor / proline dehydrogenase / delta 1-pyrroline-5-carboxylate dehydrogenase: putA (PF049_03730).
- ADP <=> ATP. ATP + NDP <=> ADP + Nucleoside triphosphate (R00331, EC 2.7.4.6). Catalysed by nucleoside-diphosphate kinase: ndk (PF049_11535).
- N-Acetyl-L-glutamate 5-semialdehyde <=> N-Acetyl-L-glutamate 5-phosphate. N-Acetyl-L-glutamate 5-semialdehyde + Orthophosphate + NADP+ <=> N-Acetyl-L-glutamate 5-phosphate + NADPH + H+ (R03443, EC 1.2.1.38). Catalysed by N-acetyl-gamma-glutamyl-phosphate reductase: argC (PF049_05520).
- sn-Glycerol 3-phosphate <=> 1-Acyl-sn-glycerol 3-phosphate. Acyl phosphate + sn-Glycerol 3-phosphate <=> 1-Acyl-sn-glycerol 3-phosphate + Orthophosphate (R12241, EC 2.3.1.275). Catalysed by acyl phosphate:glycerol-3-phosphate acyltransferase: plsY (PF049_07830).
- D-Ribulose 5-phosphate <=> D-Xylulose 5-phosphate (R01529, EC 5.1.3.1). Catalysed by ribulose-phosphate 3-epimerase: rpe (PF049_02830).
- D-Glyceraldehyde 3-phosphate <=> Glycerone phosphate (R01015, EC 5.3.1.1). Catalysed by triosephosphate isomerase (TIM): tpiA (PF049_09405).
- D-Glyceraldehyde 3-phosphate <=> 3-Phospho-D-glyceroyl phosphate. D-Glyceraldehyde 3-phosphate + Orthophosphate + NAD+ <=> 3-Phospho-D-glyceroyl phosphate + NADH + H+ (R01061, EC 1.2.1.12). Catalysed by glyceraldehyde 3-phosphate dehydrogenase (phosphorylating): gap (PF049_08225).
- D-Glyceraldehyde 3-phosphate + D-Fructose 6-phosphate <=> D-Erythrose 4-phosphate + D-Xylulose 5-phosphate. D-Fructose 6-phosphate + D-Glyceraldehyde 3-phosphate <=> D-Erythrose 4-phosphate + D-Xylulose 5-phosphate (R01067, EC 2.2.1.1). Catalysed by transketolase: tkt (PF049_08220).
- D-Glyceraldehyde 3-phosphate + Sedoheptulose 7-phosphate <=> D-Xylulose 5-phosphate + D-Ribose 5-phosphate. Sedoheptulose 7-phosphate + D-Glyceraldehyde 3-phosphate <=> D-Ribose 5-phosphate + D-Xylulose 5-phosphate (R01641, EC 2.2.1.1). Catalysed by transketolase: tkt.
- D-Ribose 5-phosphate <=> D-Ribulose 5-phosphate (R01056, EC 5.3.1.6). Catalysed by ribose 5-phosphate isomerase B: rpiB (PF049_08645).
- D-Glyceraldehyde 3-phosphate + Sedoheptulose 7-phosphate <=> D-Erythrose 4-phosphate + D-Fructose 6-phosphate. Sedoheptulose 7-phosphate + D-Glyceraldehyde 3-phosphate <=> D-Erythrose 4-phosphate + D-Fructose 6-phosphate (R08575, EC 2.2.1.2). Catalysed by transaldolase: fsa (PF049_11400).
- D-Fructose 6-phosphate <=> D-Fructose 1,6-bisphosphate. D-Fructose 1,6-bisphosphate + H2O <=> D-Fructose 6-phosphate + Orthophosphate (R00762, EC 3.1.3.11). Catalysed by fructose-1,6-bisphosphatase II / sedoheptulose-1,7-bisphosphatase: glpX (PF049_01525).
- 2-Oxoadipate <=> Glutaryl-CoA. 2-Oxoadipate + CoA + NAD+ <=> Glutaryl-CoA + CO2 + NADH + H+ (R01933, EC 1.2.1.-). Catalysed by dihydrolipoyl dehydrogenase: lpdA; 2-oxoglutarate dehydrogenase E2 component (dihydrolipoamide succinyltransferase): odhB.
- Indole <=> L-Tryptophan. L-Serine + Indole <=> L-Tryptophan + H2O (R00674, EC 4.2.1.20). Catalysed by tryptophan synthase alpha chain: trpA.
- alpha-D-Glucose 6-phosphate <=> beta-D-Glucose 6-phosphate (R02739, EC 5.3.1.9). Catalysed by glucose-6-phosphate isomerase: pgi (PF049_07865).
- beta-D-Glucose 6-phosphate <=> D-Glucono-1,5-lactone 6-phosphate. beta-D-Glucose 6-phosphate + NADP+ <=> D-Glucono-1,5-lactone 6-phosphate + NADPH + H+ (R02736, EC 1.1.1.363, 1.1.1.49). Catalysed by glucose-6-phosphate 1-dehydrogenase: zwf (PF049_11920).
- beta-D-Glucose 6-phosphate <=> D-Glucono-1,5-lactone 6-phosphate. beta-D-Glucose 6-phosphate + NAD+ <=> D-Glucono-1,5-lactone 6-phosphate + NADH + H+ (R10907, EC 1.1.1.363). Catalysed by glucose-6-phosphate 1-dehydrogenase: zwf.
- alpha-D-Glucose 6-phosphate <=> beta-D-Fructose 6-phosphate (R02740, EC 5.3.1.9). Catalysed by glucose-6-phosphate isomerase: pgi.
- alpha-D-Glucose 6-phosphate <=> D-Fructose 6-phosphate (R13199, EC 5.3.1.9). Catalysed by glucose-6-phosphate isomerase: pgi.
- D-Glucose 6-phosphate <=> D-Glucose. ATP + D-Glucose <=> ADP + D-Glucose 6-phosphate (R00299, EC 2.7.1.2). Catalysed by glucokinase: glk (PF049_11930).
- D-Glucose 6-phosphate <=> D-Fructose 6-phosphate (R00771, EC 5.3.1.9). Catalysed by glucose-6-phosphate isomerase: pgi.
- Succinate <=> Succinyl-CoA. ATP + Succinate + CoA <=> ADP + Orthophosphate + Succinyl-CoA (R00405, EC 6.2.1.5). Catalysed by succinyl-CoA synthetase alpha subunit: sucD (PF049_10740); succinyl-CoA synthetase beta subunit: sucC (PF049_02285).
- Succinate <=> Fumarate. Quinone + Succinate <=> Hydroquinone + Fumarate (R02164, EC 1.3.5.1). Catalysed by succinate dehydrogenase flavoprotein subunit: sdhA (PF049_09995); succinate dehydrogenase cytochrome b subunit: sdhC (PF049_10005); succinate dehydrogenase membrane anchor subunit: sdhD (PF049_10000).
- Fe-coproporphyrin III <=> Coproporphyrin III. Fe-coproporphyrin III + 2 H+ <=> Coproporphyrin III + Fe2+ (R11329, EC 4.99.1.9). Catalysed by protoporphyrin/coproporphyrin ferrochelatase: hemH.
- Aminofructose 6-phosphate <=> Iminoerythrose 4-phosphate. Aminofructose 6-phosphate + D-Ribose 5-phosphate <=> Iminoerythrose 4-phosphate + Sedoheptulose 7-phosphate (R06590, EC 2.2.1.1). Catalysed by transketolase: tkt.
- IMP <=> 1-(5'-Phosphoribosyl)-5-formamido-4-imidazolecarboxamide. IMP + H2O <=> 1-(5'-Phosphoribosyl)-5-formamido-4-imidazolecarboxamide (R01127, EC 3.5.4.10). Catalysed by phosphoribosylaminoimidazolecarboxamide formyltransferase / IMP cyclohydrolase: purH (PF049_02840).
- IMP <=> Xanthosine 5'-phosphate. IMP + NAD+ + H2O <=> Xanthosine 5'-phosphate + NADH + H+ (R01130, EC 1.1.1.205). Catalysed by IMP dehydrogenase: guaB (PF049_09950).
- Xanthosine 5'-phosphate <=> Xanthosine. Xanthosine 5'-phosphate + H2O <=> Xanthosine + Orthophosphate (R02719, EC 3.1.3.5). Catalysed by 5'/3'-nucleotidase: surE (PF049_04885).
- Sulfate <=> Adenylyl sulfate. ATP + Sulfate <=> Diphosphate + Adenylyl sulfate (R00529, EC 2.7.7.4). Catalysed by bifunctional enzyme CysN/CysC: cysN (PF049_04635); sulfate adenylyltransferase subunit 2: cysD (PF049_04640).
- N-Acetylornithine <=> L-Ornithine. N-Acetylornithine + H2O <=> Acetate + L-Ornithine (R00669, EC 3.5.1.16). Catalysed by acetylornithine deacetylase: argE (PF049_11145).
- 5-Phosphoribosylamine <=> 5-Phospho-alpha-D-ribose 1-diphosphate. 5-Phosphoribosylamine + Diphosphate + L-Glutamate <=> L-Glutamine + 5-Phospho-alpha-D-ribose 1-diphosphate + H2O (R01072, EC 2.4.2.14). Catalysed by amidophosphoribosyltransferase: purF (PF049_09875).
- beta-D-Glucose <=> beta-D-Glucose 6-phosphate. ATP + beta-D-Glucose <=> ADP + beta-D-Glucose 6-phosphate (R01600, EC 2.7.1.2). Catalysed by glucokinase: glk.
- Apo-[acyl-carrier protein] <=> Acyl-carrier protein. CoA + Apo-[acyl-carrier protein] <=> Adenosine 3',5'-bisphosphate + Acyl-carrier protein (R01625, EC 2.7.8.7). Catalysed by holo-[acyl-carrier protein] synthase: acpS (PF049_06405).
- alpha-D-Glucose <=> alpha-D-Glucose 6-phosphate. ATP + alpha-D-Glucose <=> ADP + alpha-D-Glucose 6-phosphate (R01786, EC 2.7.1.2). Catalysed by glucokinase: glk.
- N-Acetylornithine <=> N-Acetyl-L-glutamate 5-semialdehyde. N-Acetylornithine + 2-Oxoglutarate <=> N-Acetyl-L-glutamate 5-semialdehyde + L-Glutamate (R02283, EC 2.6.1.11). Catalysed by acetylornithine/N-succinyldiaminopimelate aminotransferase: PF049_01425.
- 5-Phosphoribosylamine <=> 5'-Phosphoribosylglycinamide. ATP + 5-Phosphoribosylamine + Glycine <=> ADP + Orthophosphate + 5'-Phosphoribosylglycinamide (R04144, EC 6.3.4.13). Catalysed by phosphoribosylamine---glycine ligase: purD (PF049_02425).
- 5'-Phosphoribosylglycinamide <=> 5'-Phosphoribosyl-N-formylglycinamide. 10-Formyltetrahydrofolate + 5'-Phosphoribosylglycinamide <=> Tetrahydrofolate + 5'-Phosphoribosyl-N-formylglycinamide (R04325, EC 2.1.2.2). Catalysed by phosphoribosylglycinamide formyltransferase 1: purN (PF049_11525).
- 5'-Phosphoribosyl-N-formylglycinamide <=> 2-(Formamido)-N1-(5'-phosphoribosyl)acetamidine. ATP + 5'-Phosphoribosyl-N-formylglycinamide + L-Glutamine + H2O <=> ADP + Orthophosphate + 2-(Formamido)-N1-(5'-phosphoribosyl)acetamidine + L-Glutamate (R04463, EC 6.3.5.3). Catalysed by phosphoribosylformylglycinamidine synthase subunit PurS: purS (PF049_06190); phosphoribosylformylglycinamidine synthase subunit PurQ / glutaminase: purQ; phosphoribosylformylglycinamidine synthase subunit PurL: purL (PF049_08530).
- 2-(Formamido)-N1-(5'-phosphoribosyl)acetamidine <=> Aminoimidazole ribotide. ATP + 2-(Formamido)-N1-(5'-phosphoribosyl)acetamidine <=> ADP + Orthophosphate + Aminoimidazole ribotide (R04208, EC 6.3.3.1). Catalysed by phosphoribosylformylglycinamidine cyclo-ligase: purM (PF049_11520).
- 5-Carboxyamino-1-(5-phospho-D-ribosyl)imidazole <=> 1-(5-Phospho-D-ribosyl)-5-amino-4-imidazolecarboxylate (R07405, EC 5.4.99.18). Catalysed by 5-(carboxyamino)imidazole ribonucleotide mutase: purE (PF049_01685).
- 1-(5'-Phosphoribosyl)-5-amino-4-(N-succinocarboxamide)-imidazole <=> 1-(5'-Phosphoribosyl)-5-amino-4-imidazolecarboxamide. 1-(5'-Phosphoribosyl)-5-amino-4-(N-succinocarboxamide)-imidazole <=> Fumarate + 1-(5'-Phosphoribosyl)-5-amino-4-imidazolecarboxamide (R04559, EC 4.3.2.2). Catalysed by adenylosuccinate lyase: purB (PF049_10375).
- 1-(5'-Phosphoribosyl)-5-amino-4-imidazolecarboxamide <=> 1-(5'-Phosphoribosyl)-5-formamido-4-imidazolecarboxamide. 10-Formyltetrahydrofolate + 1-(5'-Phosphoribosyl)-5-amino-4-imidazolecarboxamide <=> Tetrahydrofolate + 1-(5'-Phosphoribosyl)-5-formamido-4-imidazolecarboxamide (R04560, EC 2.1.2.3). Catalysed by phosphoribosylaminoimidazolecarboxamide formyltransferase / IMP cyclohydrolase: purH.
- 2-Octaprenyl-3-methyl-5-hydroxy-6-methoxy-1,4-benzoquinone <=> Ubiquinone-8. 2-Octaprenyl-3-methyl-5-hydroxy-6-methoxy-1,4-benzoquinone + S-Adenosyl-L-methionine <=> Ubiquinone-8 + S-Adenosyl-L-homocysteine (R05614, EC 2.1.1.64). Catalysed by 2-polyprenyl-6-hydroxyphenyl methylase / 3-demethylubiquinone-9 3-methyltransferase: ubiG.
- UDP-glucose <=> D-Glucose 1-phosphate. UTP + D-Glucose 1-phosphate <=> Diphosphate + UDP-glucose (R00289, EC 2.7.7.9). Catalysed by UTP--glucose-1-phosphate uridylyltransferase: galU (PF049_03065).
- UDP-glucose <=> Sucrose 6'-phosphate. UDP-glucose + D-Fructose 6-phosphate <=> UDP + Sucrose 6'-phosphate (R00766, EC 2.4.1.14). Catalysed by sucrose-phosphate synthase: PF049_13105.
- Sucrose <=> D-Fructose. Sucrose + H2O <=> D-Fructose + D-Glucose (R00801, EC 3.2.1.20). Catalysed by alpha-glucosidase: PF049_11910.
- alpha,alpha'-Trehalose 6-phosphate <=> alpha,alpha-Trehalose. alpha,alpha'-Trehalose 6-phosphate + H2O <=> alpha,alpha-Trehalose + Orthophosphate (R02778, EC 3.1.3.12). Catalysed by trehalose 6-phosphate phosphatase: otsB (PF049_07740).
- Enzyme N6-(dihydrolipoyl)lysine + NAD+ <=> Enzyme N6-(lipoyl)lysine + NADH + H+ (R07618, EC 1.8.1.4). Catalysed by dihydrolipoyl dehydrogenase: lpdA.

## Other genes on the map
- ppdK (PF049_08855): pyruvate, orthophosphate dikinase [K01006; EC 2.7.9.1]
- plsX (PF049_11345): phosphate acyltransferase [K03621; EC 2.3.1.274]
- aguB (PF049_04025): N-carbamoylputrescine amidase [K12251; EC 3.5.1.53]

## Modules complete in this genome
- Valine/isoleucine biosynthesis, pyruvate => valine / 2-oxobutanoate => isoleucine (M00019)
- Cysteine biosynthesis, serine => cysteine (M00021)
- Shikimate pathway, phosphoenolpyruvate + erythrose-4P => chorismate (M00022)
- Tryptophan biosynthesis, chorismate => tryptophan (M00023)
- Histidine biosynthesis, PRPP => histidine (M00026)
- Glyoxylate cycle (M00012)
- Leucine biosynthesis, 2-oxoisovalerate => 2-oxoisocaproate (M00432)
- dTDP-L-Rha biosynthesis, Glc-1P => dTDP-L-Rha (M00793)
- Zeaxanthin biosynthesis, lycopene => beta-carotene => zeaxanthin (M01045)
